One subsystem of Pseudomonas_SEED_model (gregmedlock/psy_recon), a genome-scale metabolic model of an organism or community that the file does not name: 30 reactions and 21 genes.
The model file names no subsystems; reactions are grouped by the subsystem or pathway that their identifiers have in BiGG, VMH, KEGG or MetaCyc, so a group may be only a fragment of its pathway.

1. Uroporphyrinogen I carboxy-lyase, EC 4.1.1.37
   4 H+ + UroporphyrinogenI ⇌ 4 CO2 + CoproporphyrinogenI  (cytosol_0)
   Genes: PSPTO_5118

2. 5 aminolevulinate hydro lyase adding 5 aminolevulinate and cyclizing porphobilinogen forming, EC 4.2.1.24
   2 5-Aminolevulinate → 2 H2O + H+ + Porphobilinogen  (cytosol_0)
   Genes: PSPTO_5251

3. porphobilinogen 4 2 carboxyethyl 3 carboxymethylpyrrol 2 ylmethyltransferase hydrolysing, EC 2.5.1.61, 4.3.1.8
   H2O + 4 Porphobilinogen → 4 NH3 + Hydroxymethylbilane  (cytosol_0)
   Genes: PSPTO_0128

4. Hydroxymethylbilane hydro-lyase(cyclizing), EC 4.2.1.75
   Hydroxymethylbilane ⇌ H2O + UroporphyrinogenIII  (cytosol_0)
   Genes: PSPTO_0129

5. Uroporphyrinogen-III carboxy-lyase, EC 4.1.1.37
   4 H+ + UroporphyrinogenIII ⇌ 4 CO2 + CoproporphyrinogenIII  (cytosol_0)
   Genes: PSPTO_5118

6. coproporphyrinogen III S adenosyl L methionine oxidoreductasedecarboxylating, EC 1.3.98.3, 1.3.99.22
   2 S-Adenosyl-L-methionine + CoproporphyrinogenIII ⇌ 2 CO2 + 2 L-Methionine + ProtoporphyrinogenIX + 2 5'-Deoxyadenosine  (cytosol_0)
   Genes: PSPTO_1993

7. Coproporphyrinogen:oxygen oxidoreductase(decarboxylating), EC 1.3.3.3
   O2 + 2 H+ + CoproporphyrinogenIII ⇌ 2 H2O + 2 CO2 + ProtoporphyrinogenIX  (cytosol_0)
   Genes: PSPTO_0170

8. L-threonine-O-3-phosphate carboxy-lyase, EC 4.1.1.81
   H+ + L-Threonine phosphate → CO2 + (R)-1-Aminopropan-2-yl phosphate  (cytosol_0)
   Genes: PSPTO_1712

9. adenosylcobyric acid:(R)-1-aminopropan-2-yl phosphate ligase, EC 6.3.1.10
   ATP + (R)-1-Aminopropan-2-yl phosphate + Adenosylcobyric acid ⇌ ADP + Phosphate + H+ + Adenosyl cobinamide phosphate  (cytosol_0)
   Genes: PSPTO_1711

10. Adenosyl cobinamide kinase, EC 2.7.1.156
   ATP + Adenosyl cobinamide ⇌ ADP + H+ + Adenosyl cobinamide phosphate  (cytosol_0)
   Genes: PSPTO_1714

11. Adenosyl cobinamide phosphate guanyltransferase, EC 2.7.7.62
   GTP + Adenosyl cobinamide phosphate ⇌ PPi + H+ + Adenosylcobinamide-GDP  (cytosol_0)
   Genes: PSPTO_1714

12. Adenosylcobalamin 5'-phosphate synthase, EC 2.7.8.26
   alpha-Ribazole + Adenosylcobinamide-GDP ⇌ H+ + GMP + Calomide  (cytosol_0)
   Genes: PSPTO_1717

13. rxn04413, EC 2.7.1.156
   GTP + Adenosyl cobinamide ⇌ GDP + H+ + Adenosyl cobinamide phosphate  (cytosol_0)
   Genes: PSPTO_1714

14. precorrin-8X methylmutase, EC 5.4.1.2, 5.4.99.60
   2 H+ + Cobalt-precorrin 8 ⇌ Cobyrinate  (cytosol_0)
   Genes: PSPTO_3035 or PSPTO_0083

15. cob(II)yrinic acid-a,c-diamide:FMN oxidoreductase, EC 1.16.8.1
   FMNH2 + 2 Cob(II)yrinate diamide ⇌ FMN + 3 H+ + 2 Cob(I)yrinate diamide  (cytosol_0)
   Genes: PSPTO_1710

16. ATP:cob(I)yrinic acid-a,c-diamide Cobeta-adenosyltransferase, EC 2.5.1.17
   ATP + H+ + Cob(I)yrinate diamide ⇌ Triphosphate + Adenosyl cobyrinate diamide  (cytosol_0)
   Genes: PSPTO_1708

17. ATP:cobinamide Cobeta-adenosyltransferase, EC 2.5.1.17
   ATP + H+ + Cobinamide ⇌ Triphosphate + Adenosyl cobinamide  (cytosol_0)
   Genes: PSPTO_1708

18. adenosylcobyric acid:(R)-1-aminopropan-2-ol ligase (ADP-forming), EC 6.3.1.10
   ATP + 1-Aminopropan-2-ol + Adenosylcobyric acid ⇌ ADP + Phosphate + H+ + Adenosyl cobinamide  (cytosol_0)
   Genes: PSPTO_1711

19. adenosylcobyric acid synthase (glutamine-hydrolysing), EC 6.3.5.10
   4 H2O + 4 ATP + 4 L-Glutamine + Adenosyl cobyrinate diamide ⇌ 4 ADP + 4 Phosphate + 4 L-Glutamate + 4 H+ + Adenosylcobyric acid  (cytosol_0)
   Genes: PSPTO_1713

20. L-Glutamate:tRNA(Glu) ligase (AMP-forming), EC 6.1.1.17, 6.1.1.24
   ATP + L-Glutamate + tRNA-Glu → PPi + AMP + H+ + L-Glutamyl-tRNA-Glu  (cytosol_0)
   Genes: PSPTO_2166

21. L glutamate semialdehyde NADP plus oxidoreductaseL glutamyl tRNAGlu forming, EC 1.2.1.70
   NADPH + H+ + L-Glutamyl-tRNA-Glu ⇌ NADP + L-Glutamate1-semialdehyde + tRNA-Glu  (cytosol_0)
   Genes: PSPTO_1108

22. Nicotinate nucleotide dimethylbenzimidazole phospho D ribosyltransferase, EC 2.4.2.21
   Nicotinate ribonucleotide + Dimethylbenzimidazole ⇌ H+ + Niacin + alpha-Ribazole 5'-phosphate  (cytosol_0)
   Genes: PSPTO_1715

23. alpha-ribazole 5-phosphate phosphatase, EC 3.1.3.73
   H2O + alpha-Ribazole 5'-phosphate → Phosphate + alpha-Ribazole  (cytosol_0)
   Genes: PSPTO_1716

24. Precorrin 8X 11,12-methylmutase, EC 5.4.1.2, 5.4.99.61
   3 H+ + Precorrin 8 ⇌ Hydrogenobyrinate  (cytosol_0)
   Genes: PSPTO_3035 or PSPTO_0083

25. Protoporphyrinogen-IX:oxygen oxidoreductase, EC 1.3.3.4
   2 Protoporphyrin + 6 H2O → 3 O2 + 2 ProtoporphyrinogenIX  (cytosol_0)
   Genes: unknown gene

26. S-Adenosyl-L-methionine:uroporphyrin-III C-methyltransferase, EC 1.3.1.76
   Precorrin 2 + NAD → 2 H+ + Sirohydrochlorin + NADH  (cytosol_0)
   Genes: unknown gene

27. S-Adenosyl-L-methionine:uroporphyrin-III C-methyltransferase, EC 4.99.1.4
   Sirohydrochlorin + Fe2+ → Siroheme + 2 H+  (cytosol_0)
   Genes: unknown gene

28. Fe(II):oxygen oxidoreductase, EC 1.16.3.1
   2 H2O + 4 fe3 → O2 + 4 Fe2+ + 4 H+  (cytosol_0)
   Genes: unknown gene

29. protoheme ferro lyase protoporphyrin forming, EC 4.99.1.1
   Protoporphyrin + Fe2+ ⇌ Heme + 2 H+  (cytosol_0)
   Genes: PSPTO_1128

30. protoheme IX farnesyltransferase, EC 2.5.1.-
   H2O + Heme + Farnesyldiphosphate ⇌ PPi + H+ + hemeO  (cytosol_0)
   Genes: PSPTO_1329

Genes: PSPTO_5118, PSPTO_1711, PSPTO_0128, PSPTO_0129, PSPTO_1708, PSPTO_2166, PSPTO_5251, PSPTO_1712, PSPTO_1714, PSPTO_1713, PSPTO_3035, PSPTO_0083, PSPTO_1993, PSPTO_1329, PSPTO_1710, PSPTO_1716, PSPTO_0170, PSPTO_1717, PSPTO_1715, PSPTO_1108, PSPTO_1128

Subsystem: Porphyrin and chlorophyll metabolism